Pathway: Ubiquinone and other terpenoid-quinone biosynthesis - Pectobacterium carotovorum subsp. carotovorum PC1
KEGG pathway pct00130
Organism: Pectobacterium carotovorum subsp. carotovorum PC1 (Prokaryotes > Bacteria > Enterobacteria > Pectobacterium)
Genes are placed on KEGG's reference pathway by orthology. The organism may not use every step.
Class: Metabolism > Metabolism of cofactors and vitamins

Ubiquinone (UQ), also called coenzyme Q, and plastoquinone (PQ) are electron carriers in oxidative phosphorylation and photosynthesis, respectively. The quinoid nucleus of ubiquinone is derived from the shikimate pathway; 4-hydroxybenzoate is directly formed from chorismate in bacteria, while it can be formed from either chorismate or tyrosine in yeast. The following biosynthesis of terpenoid moiety involves reactions of prenylation, decarboxylation, and three hydroxylations alternating with three methylations. The order of these reactions are somewhat different between bacteria and yeast. Phylloquinone (vitamin K1), menaquinone (vitamin K2), and tocopherol (vitamin E) are fat-soluble vitamins. Phylloquinone is a compound present in all photosynthetic plants serving as a cofactor for photosystem I-mediated electron transport. Menaquinone is an obligatory component of the electron-transfer pathway in bacteria.

## Menaquinone biosynthesis, chorismate (+ polyprenyl-PP) => menaquinol (module M00116, complete in this genome)
1) Chorismate <=> Isochorismate (R01717, EC 5.4.4.2). Catalysed by isochorismate synthase: PC1_0462; menaquinone-specific isochorismate synthase: PC1_1110.
2) Isochorismate => 2-Succinyl-5-enolpyruvyl-6-hydroxy-3-cyclohexene-1-carboxylate. Isochorismate + 2-Oxoglutarate <=> 2-Succinyl-5-enolpyruvyl-6-hydroxy-3-cyclohexene-1-carboxylate + CO2 (R08165, EC 2.2.1.9). Catalysed by 2-succinyl-5-enolpyruvyl-6-hydroxy-3-cyclohexene-1-carboxylate synthase: PC1_1111.
3) 2-Succinyl-5-enolpyruvyl-6-hydroxy-3-cyclohexene-1-carboxylate => (1R,6R)-6-Hydroxy-2-succinylcyclohexa-2,4-diene-1-carboxylate. 2-Succinyl-5-enolpyruvyl-6-hydroxy-3-cyclohexene-1-carboxylate <=> (1R,6R)-6-Hydroxy-2-succinylcyclohexa-2,4-diene-1-carboxylate + Pyruvate (R08166, EC 4.2.99.20). Catalysed by 2-succinyl-6-hydroxy-2,4-cyclohexadiene-1-carboxylate synthase: PC1_1112.
4) (1R,6R)-6-Hydroxy-2-succinylcyclohexa-2,4-diene-1-carboxylate => 2-Succinylbenzoate. 2-Succinylbenzoate + H2O <=> (1R,6R)-6-Hydroxy-2-succinylcyclohexa-2,4-diene-1-carboxylate (R04031, EC 4.2.1.113). Catalysed by o-succinylbenzoate synthase: PC1_1114, PC1_2219.
5) 2-Succinylbenzoate => 2-Succinylbenzoyl-CoA. ATP + 2-Succinylbenzoate + CoA <=> AMP + Diphosphate + 2-Succinylbenzoyl-CoA (R04030, EC 6.2.1.26). Catalysed by o-succinylbenzoate---CoA ligase: PC1_1115.
6) 2-Succinylbenzoyl-CoA <=> 1,4-Dihydroxy-2-naphthoyl-CoA. 2-Succinylbenzoyl-CoA <=> 1,4-Dihydroxy-2-naphthoyl-CoA + H2O (R07263, EC 4.1.3.36). Catalysed by naphthoate synthase: PC1_1113.
7) 1,4-Dihydroxy-2-naphthoyl-CoA => 1,4-Dihydroxy-2-naphthoate. 1,4-Dihydroxy-2-naphthoyl-CoA + H2O <=> 1,4-Dihydroxy-2-naphthoate + CoA (R07262, EC 3.1.2.28). Catalysed by 1,4-dihydroxy-2-naphthoyl-CoA hydrolase: PC1_2452.
8) 1,4-Dihydroxy-2-naphthoate + all-trans-Polyprenyl diphosphate => Demethylmenaquinol. all-trans-Polyprenyl diphosphate + 1,4-Dihydroxy-2-naphthoate <=> Demethylmenaquinol + Diphosphate + CO2 (R10757, EC 2.5.1.74). Catalysed by 1,4-dihydroxy-2-naphthoate polyprenyltransferase: PC1_0164.
9) Demethylmenaquinol => Menaquinol. Demethylmenaquinol + S-Adenosyl-L-methionine <=> Menaquinol + S-Adenosyl-L-homocysteine (R09736, EC 2.1.1.163). Catalysed by demethylmenaquinone methyltransferase / 2-methoxy-6-polyprenyl-1,4-benzoquinol methylase: PC1_4056.

## Ubiquinone biosynthesis, prokaryotes, chorismate (+ polyprenyl-PP) => ubiquinol (module M00117, complete in this genome)
1) Chorismate <=> 4-Hydroxybenzoate. 4-Hydroxybenzoate + Pyruvate <=> Chorismate (R01302, EC 4.1.3.40). Catalysed by chorismate lyase: PC1_0510.
2) 4-Hydroxybenzoate + all-trans-Polyprenyl diphosphate => 4-Hydroxy-3-polyprenylbenzoate. all-trans-Polyprenyl diphosphate + 4-Hydroxybenzoate <=> 4-Hydroxy-3-polyprenylbenzoate + Diphosphate (R05000, EC 2.5.1.39). Catalysed by 4-hydroxybenzoate polyprenyltransferase: PC1_0511.
3) 4-Hydroxy-3-polyprenylbenzoate => 2-Polyprenylphenol. 2-Polyprenylphenol + CO2 <=> 4-Hydroxy-3-polyprenylbenzoate (R04985, EC 4.1.1.98). Catalysed by 4-hydroxy-3-polyprenylbenzoate decarboxylase: PC1_4047; flavin prenyltransferase: PC1_2792.
4) 2-Polyprenylphenol => 2-Polyprenyl-6-hydroxyphenol. 2-Polyprenylphenol + NADPH + H+ + Oxygen <=> 2-Polyprenyl-6-hydroxyphenol + NADP+ + H2O (R08768, EC 1.14.13.240). Catalysed by 2-polyprenylphenol 6-hydroxylase: PC1_0442.
5) 2-Polyprenyl-6-hydroxyphenol => 2-Polyprenyl-6-methoxyphenol. 2-Polyprenyl-6-hydroxyphenol + S-Adenosyl-L-methionine <=> 2-Polyprenyl-6-methoxyphenol + S-Adenosyl-L-homocysteine (R08769, EC 2.1.1.222). Catalysed by 2-polyprenyl-6-hydroxyphenyl methylase / 3-demethylubiquinone-9 3-methyltransferase: PC1_1104.
6) 2-Polyprenyl-6-methoxyphenol => 2-Methoxy-6-all-trans-polyprenyl-1,4-benzoquinol. 2-Polyprenyl-6-methoxyphenol + Oxygen <=> 2-Methoxy-6-all-trans-polyprenyl-1,4-benzoquinol + H2O (R12658, EC 1.14.13.-). Catalysed by 2-octaprenyl-6-methoxyphenol hydroxylase: PC1_0443.
7) 2-Methoxy-6-all-trans-polyprenyl-1,4-benzoquinol => 5-Methoxy-2-methyl-3-(all-trans-polyprenyl)benzene-1,4-diol. S-Adenosyl-L-methionine + 2-Methoxy-6-all-trans-polyprenyl-1,4-benzoquinol <=> S-Adenosyl-L-homocysteine + 5-Methoxy-2-methyl-3-(all-trans-polyprenyl)benzene-1,4-diol (R09737, EC 2.1.1.201). Catalysed by demethylmenaquinone methyltransferase / 2-methoxy-6-polyprenyl-1,4-benzoquinol methylase: PC1_4056.
8) 5-Methoxy-2-methyl-3-(all-trans-polyprenyl)benzene-1,4-diol => 3-Demethylubiquinol. 5-Methoxy-2-methyl-3-(all-trans-polyprenyl)benzene-1,4-diol + Reduced acceptor + Oxygen <=> 3-Demethylubiquinol + Acceptor + H2O (R12067, EC 1.14.99.60). Catalysed by 3-demethoxyubiquinol 3-hydroxylase: PC1_1198.
9) 3-Demethylubiquinol => Ubiquinol. S-Adenosyl-L-methionine + 3-Demethylubiquinol <=> S-Adenosyl-L-homocysteine + Ubiquinol (R12657, EC 2.1.1.64). Catalysed by 2-polyprenyl-6-hydroxyphenyl methylase / 3-demethylubiquinone-9 3-methyltransferase: PC1_1104.

## Further reactions
- 6-Amino-6-deoxyfutalosine => Futalosine. 6-Amino-6-deoxyfutalosine + H2O <=> Futalosine + Ammonia (R10695, EC 3.5.4.40). Catalysed by aminodeoxyfutalosine deaminase: PC1_2898.
- Phylloquinone => Phylloquinol. Phylloquinone + NADH + H+ <=> Phylloquinol + NAD+ (R03816, EC 1.6.5.2). Catalysed by NAD(P)H dehydrogenase (quinone): PC1_0837; NAD(P)H dehydrogenase (quinone): PC1_3424, PC1_0041; NAD(P)H dehydrogenase (quinone): PC1_4290.
- Links 2-Polyprenyl-3-methyl-6-methoxy-1,4-benzoquinone and 2-Polyprenyl-3-methyl-5-hydroxy-6-methoxy-1,4-benzoquinone. 2-Polyprenyl-3-methyl-6-methoxy-1,4-benzoquinone + Reduced acceptor + Oxygen <=> 2-Polyprenyl-3-methyl-5-hydroxy-6-methoxy-1,4-benzoquinone + Acceptor + H2O (R08775, EC 1.14.13.-). Catalysed by 3-demethoxyubiquinol 3-hydroxylase: PC1_1198.
- Menaquinone => Menaquinol. Menaquinone + H+ + NADH <=> Menaquinol + NAD+ (R02964, EC 1.6.5.2). Catalysed by NAD(P)H dehydrogenase (quinone): PC1_0837; NAD(P)H dehydrogenase (quinone): PC1_3424, PC1_0041; NAD(P)H dehydrogenase (quinone): PC1_4290.
- 2-Polyprenyl-6-methoxyphenol + Oxygen <=> 2-Polyprenyl-6-methoxy-1,4-benzoquinone + H2O (R08773, EC 1.14.13.-). Catalysed by 2-octaprenyl-6-methoxyphenol hydroxylase: PC1_0443.
- 2-Polyprenyl-6-methoxy-1,4-benzoquinone + S-Adenosyl-L-methionine <=> 2-Polyprenyl-3-methyl-6-methoxy-1,4-benzoquinone + S-Adenosyl-L-homocysteine (R08774). Catalysed by demethylmenaquinone methyltransferase / 2-methoxy-6-polyprenyl-1,4-benzoquinol methylase: PC1_4056.

## Compounds on the reference map, across all species
L-Tyrosine; 4-Hydroxybenzoate; p-Coumaroyl-CoA; Chorismate; Geranyl diphosphate; Geranylgeranyl diphosphate; Ubiquinol; trans-Cinnamate; Homogentisate; 4-Coumarate; Menaquinone; Isochorismate; 3-(4-Hydroxyphenyl)pyruvate; Phylloquinone; alpha-Tocopherol; gamma-Tocopherol; 2-Succinylbenzoate; 4-Hydroxybenzoyl-CoA; 2-Succinylbenzoyl-CoA; Phylloquinol; 1,4-Dihydroxy-2-naphthoate; (R)-3-(4-Hydroxyphenyl)lactate; 4-(beta-D-Glucosyloxy)benzoate; all-trans-Nonaprenyl diphosphate; Phytyl diphosphate; 2-Polyprenylphenol; (1R,6R)-6-Hydroxy-2-succinylcyclohexa-2,4-diene-1-carboxylate; Menaquinol; all-trans-Polyprenyl diphosphate; 4-Hydroxy-3-polyprenylbenzoate; Vitamin K1 epoxide; Spirodilactone; Geranylhydroquinone; 2-Phytyl-1,4-naphthoquinone; delta-Tocopherol; beta-Tocopherol; alpha-Tocotrienol; beta-Tocotrienol; gamma-Tocotrienol; delta-Tocotrienol; 1,4-Dihydroxy-2-naphthoyl-CoA; 2-Methyl-6-phytylquinol; 2,3-Dimethyl-5-phytylquinol; 2-Succinyl-5-enolpyruvyl-6-hydroxy-3-cyclohexene-1-carboxylate; Plastoquinol-9; Futalosine; Dehypoxanthine futalosine; Cyclic dehypoxanthine futalosine; 1,4-Dihydroxy-6-naphthoate; Shikonin; 2-Polyprenyl-6-hydroxyphenol; 2-Polyprenyl-6-methoxyphenol; 3,4-Dihydroxy-5-polyprenylbenzoate; 3-Methoxy-4-hydroxy-5-polyprenylbenzoate; 2-Methyl-6-solanyl-1,4-benzoquinol; Geranyl-hydroxybenzoate; 3''-Hydroxy-geranylhydroquinone; Deoxyshikonin; Dihydroechinofuran; Dihydroshikonofuran; Demethylmenaquinol; 2-Methoxy-6-all-trans-polyprenyl-1,4-benzoquinol; 5-Methoxy-2-methyl-3-(all-trans-polyprenyl)benzene-1,4-diol; 2,3-Epoxymenaquinone; 6-Geranylgeranyl-2-methylbenzene-1,4-diol; 6-Geranylgeranyl-2,3-dimethylbenzene-1,4-diol; 3-[(1-Carboxyvinyl)oxy]benzoate; 6-Amino-6-deoxyfutalosine; Demethylphylloquinol; 3-Demethylubiquinol; 2-Carboxy-1,4-naphthoquinone

## Modules complete in this genome
- Menaquinone biosynthesis, chorismate (+ polyprenyl-PP) => menaquinol (M00116)
- Ubiquinone biosynthesis, prokaryotes, chorismate (+ polyprenyl-PP) => ubiquinol (M00117)
- Ubiquinone biosynthesis, O2-independent, prokaryotes, chorismate (+ polyprenyl-PP) => ubiquinol (M00989)

## Related pathways
- Oxidative phosphorylation; Phenylalanine, tyrosine and tryptophan biosynthesis; Terpenoid backbone biosynthesis
